One subsystem of Gut microbiome atlas model msp_0734, a genome-scale metabolic model of Firmicutes bacterium CAG:555 (metagenomic species pangenome msp_0734): 19 reactions.
The model file names no subsystems; reactions are grouped by the subsystem or pathway that their identifiers have in BiGG, VMH, KEGG or MetaCyc, so a group may be only a fragment of its pathway.

reaction | equation | compartment | EC | gene rule | PMID
L-Arginine carboxy-lyase | L-Arginine + H+ -> CO2 + Agmatine | cytosol | 4.1.1.19 | - | -
Agmatine iminohydrolase | H2O + Agmatine -> NH3 + N-Carbamoylputrescine | cytosol | 3.5.3.12 | - | -
N-Carbamoylputrescine amidohydrolase | H2O + 2 H+ + N-Carbamoylputrescine -> CO2 + NH3 + Putrescine | cytosol | 3.5.1.53 | - | -
N2-Acetyl-L-ornithine amidohydrolase | H2O + N-Acetylornithine -> Acetate + Ornithine | cytosol | 3.5.1.14, 3.5.1.16 | - | -
L-Ornithine carboxy-lyase | Ornithine + H+ -> CO2 + Putrescine | cytosol | 4.1.1.17 | - | -
Carbamoyl-phosphate:L-ornithine carbamoyltransferase | Ornithine + Carbamoylphosphate -> Phosphate + 2 H+ + Citrulline | cytosol | 2.1.3.3 | - | -
L-Arginine,NADPH:oxygen oxidoreductase (nitric-oxide-forming) | 3 NADPH + 4 O2 + 2 L-Arginine + 3 H+ <-> 4 H2O + 3 NADP + 2 Citrulline + 2 NO | cytosol | 1.14.13.39 | - | -
N2-Acetyl-L-ornithine:L-glutamate N-acetyltransferase | L-Glutamate + N-Acetylornithine <-> Ornithine + N-Acetyl-L-glutamate | cytosol | 2.3.1.35 | - | -
ATP:N-acetyl-L-glutamate 5-phosphotransferase | ATP + H+ + N-Acetyl-L-glutamate <-> ADP + n-acetylglutamyl-phosphate | cytosol | 2.7.2.8 | - | -
N-Acetyl-L-glutamate-5-semialdehyde:NADP+ 5-oxidoreductase | NADP + Phosphate + 2-Acetamido-5-oxopentanoate <-> NADPH + n-acetylglutamyl-phosphate | cytosol | 1.2.1.38 | - | -
L-Proline:NAD+ 5-oxidoreductase | NAD + L-Proline <-> NADH + H+ + 1-Pyrroline-5-carboxylate | cytosol | 1.5.1.2 | - | -
L-Proline:NADP+ 5-oxidoreductase | NADP + L-Proline <-> NADPH + H+ + 1-Pyrroline-5-carboxylate | cytosol | 1.5.1.2 | - | -
4-Aminobutyraldehyde:NAD+ oxidoreductase | H2O + NADP + 4-Aminobutanal -> NADPH + 2 H+ + GABA | cytosol | 1.2.1.3 | - | -
N2-Acetyl-L-ornithine:2-oxoglutarate aminotransferase | 2-Oxoglutarate + N-Acetylornithine <-> L-Glutamate + 2-Acetamido-5-oxopentanoate | cytosol | 2.6.1.11 | - | -
Acetyl-CoA:L-glutamate N-acetyltransferase | Acetyl-CoA + L-Glutamate -> CoA + H+ + N-Acetyl-L-glutamate | cytosol | 2.3.1.1 | - | -
4-aminobutanal:NAD+ 1-oxidoreductase | H2O + NAD + 4-Aminobutanal -> NADH + 2 H+ + GABA | cytosol | 1.2.1.19, 1.2.1.3 | - | -
trans-4-Hydroxy-L-proline:NAD+ 5-oxidoreductase | NAD + trans-4-Hydroxy-L-proline <-> NADH + H+ + 3-Hydroxy-L-1-pyrroline-5-carboxylate | cytosol | 1.5.1.2, 1.5.1.12 | - | -
trans-4-Hydroxy-L-proline:NADP+ 5-oxidoreductase | NADP + trans-4-Hydroxy-L-proline <-> NADPH + H+ + 3-Hydroxy-L-1-pyrroline-5-carboxylate | cytosol | 1.5.1.2, 1.5.1.12 | - | -
N4-Acetylaminobutanal:NAD+ oxidoreductase | H2O + NAD + N4-Acetylaminobutanal -> NADH + 2 H+ + 4-Acetamidobutanoate | cytosol | 1.2.1.3 | - | -

Subsystem: Arginine and proline metabolism